Degradation of aromatic compounds - Heterocephalus glaber (naked mole-rat)
KEGG pathway hgl01220
Organism: Heterocephalus glaber (naked mole-rat) (Eukaryotes > Animals > Mammals > Rodents)
The steps and any description are KEGG's general ones. This genome's genes are matched to them by orthology.
Class: Pathway map

Reactions
  epsilon-Caprolactone => 6-Hydroxyhexanoic acid. epsilon-Caprolactone + H2O <=> 6-Hydroxyhexanoic acid (R03751, EC 3.1.1.17). Catalysed by gluconolactonase: Rgn (101714522).
  6-Hydroxyhexanoic acid => Adipate semialdehyde. 6-Hydroxyhexanoic acid + NADP+ <=> Adipate semialdehyde + NADPH + H+ (R05231, EC 1.1.1.2). Catalysed by alcohol dehydrogenase (NADP+): Akr1a1 (101710959).
  1-Hydroxymethylnaphthalene => 1-Naphthaldehyde. 1-Hydroxymethylnaphthalene + NAD+ <=> 1-Naphthaldehyde + NADH + H+ (R06917, EC 1.1.1.1). Catalysed by S-(hydroxymethyl)glutathione dehydrogenase / alcohol dehydrogenase: 101707720, Adh5 (101717353).
  (2-Naphthyl)methanol => 2-Naphthaldehyde. (2-Naphthyl)methanol + NAD+ <=> 2-Naphthaldehyde + NADH + H+ (R06927, EC 1.1.1.1). Catalysed by S-(hydroxymethyl)glutathione dehydrogenase / alcohol dehydrogenase: 101707720, Adh5.
